Methionine and cysteine metabolism in Bacteroides pyogenes DSM20611
Subsystem of AGORA 1.03 Bacteroides pyogenes DSM20611, a genome-scale metabolic model of Bacteroides pyogenes DSM20611. It holds 17 reactions and 12 genes.

1. Adenosylhomocysteinase
   S-Adenosyl-L-homocysteine + Water ⇌ Adenosine + L-homocysteine  (cytosol)
   Genes: g.207059.CDS.3024

2. O-Acetyl-L-homoserine acetate-lyase
   O-Acetyl-L-homoserine + Reduced thioredoxin + thiosulfate(2-) ⇌ acetate + proton + L-homocysteine + Sulfite + Oxidized thioredoxin  (cytosol)
   Genes: g.207059.CDS.1402

3. cysteine synthase (Thiosulfate)
   O-Acetyl-L-serine + Reduced thioredoxin + thiosulfate(2-) ⇌ acetate + L-cysteine + proton + Sulfite + Oxidized thioredoxin  (cytosol)
   Genes: g.207059.CDS.2322 or g.207059.CDS.945

4. Cystathionine Beta-Synthase, EC 4.2.1.22
   L-homocysteine + L-serine → L-cystathionine + Water  (cytosol)

5. Cystathionine G-Lyase, EC 4.4.1.1
   L-cystathionine + Water → 2-Oxobutanoate + L-cysteine + Ammonium  (cytosol)

6. Methionine Synthase, EC 2.1.1.13
   5-Methyltetrahydrofolate + L-homocysteine → proton + L-methionine + 5,6,7,8-Tetrahydrofolate  (cytosol)
   Genes: g.207059.CDS.2717 or g.207059.CDS.894

7. Methionine Adenosyltransferase, EC 2.5.1.6
   ATP + Water + L-methionine → S-Adenosyl-L-methionine + hydrogenphosphate + Diphosphate  (cytosol)
   Genes: g.207059.CDS.1232

8. S-adenosylhomocysteine nucleosidase reversible, EC 3.2.2.9
   S-Adenosyl-L-homocysteine + Water ⇌ Adenine + S-Ribosyl-L-homocysteine  (cytosol)
   Genes: g.207059.CDS.752 and g.207059.CDS.752

9. ribosylhomocysteinase
   Water + S-Ribosyl-L-homocysteine → L-homocysteine + D-ribose  (cytosol)

10. S-ribosylhomocysteine cleavage enzyme, EC 4.4.1.21
   S-Ribosyl-L-homocysteine → 4,5-dihydroxy-2,3-pentanedione + L-homocysteine  (cytosol)

11. O-acetylhomoserine (thiol)-lyase, EC 2.5.1.49
   O-Acetyl-L-homoserine + Hydrogen sulfide → acetate + proton + L-homocysteine  (cytosol)
   Genes: g.207059.CDS.1402

12. homoserine O-succinyltransferase, EC 2.3.1.46
   L-homoserine + Succinyl-CoA → Coenzyme A + O-Succinyl-L-homoserine  (cytosol)
   Genes: g.207059.CDS.1573

13. O-succinylhomoserine lyase (H2S), irreversible, EC 2.5.1.-, 2.5.1.48
   Hydrogen sulfide + O-Succinyl-L-homoserine → proton + L-homocysteine + Succinate  (cytosol)
   Genes: g.207059.CDS.1402

14. 3-Mercaptopyruvate Sulfurtransferase, EC 2.8.1.2
   hydrogen cyanide + 3-mercaptopyruvate → proton + pyruvate + thiocyanate  (cytosol)
   Genes: g.207059.CDS.795

15. Serine acetyltransferase (EC 2.3.1.30)
   Acetyl-CoA + L-serine → O-Acetyl-L-serine + Coenzyme A  (cytosol)
   Genes: g.207059.CDS.0

16. cysteine synthase, EC 2.5.1.47, 2.5.1.65
   O-Acetyl-L-serine + Hydrogen sulfide → acetate + L-cysteine + proton  (cytosol)
   Genes: g.207059.CDS.945 or g.207059.CDS.2322

17. L-Serine Ammonia-Lyase Ec:4.3.1.17
   L-serine → Ammonium + pyruvate  (cytosol)
   Genes: g.207059.CDS.901